Mannan Metabolism in an organism or community that the file does not name
Subsystem of lane121s003984_bin.1.p (franciscozorrilla/soil_auxo), a genome-scale metabolic model of an organism or community that the file does not name. It holds 3 reactions and 1 gene.
The model file names no subsystems; reactions are grouped by the subsystem or pathway that their identifiers have in BiGG, VMH, KEGG or MetaCyc, so a group may be only a fragment of its pathway.

reaction | equation | compartment | EC | gene rule | PMID
MANA3: Mannase | H2O + Mannotetraose → D-Mannose + Mannotriose (beta-1,4) | cytosol | - | NODE_6_length_392384_cov_126_865213_338 | -
MANA2: Mannase | H2O + Mannotriose (beta-1,4) → D-Mannose + Mannobiose (beta-1,4) | cytosol | - | NODE_6_length_392384_cov_126_865213_338 | -
MANA1: Mannase | H2O + Mannobiose (beta-1,4) → 2 D-Mannose | cytosol | - | NODE_6_length_392384_cov_126_865213_338 | -